4_gapfilling_aucome (AuReMe/MeneVal): Reactions with no subsystem (part 3 of 4)
Organism: an organism or community that the file does not name
884 reactions and 947 genes.

- (5Z,8Z,11Z,14Z,17Z)-icosapentaenoyl-CoA + H2O → (5Z,8Z,11Z,14Z,17Z)-icosapentaenoate + CoA + H+ in the cytosol. eicosapentaenoyl-CoA hydrolase, encoded by (c0571) or (c0815) or (c1719).
- dihomo γ-linolenoyl-CoA + H2O → di-homo-γ-linolenate + CoA + H+ in the cytosol. rxn11717, encoded by (c0571) or (c0815) or (c1719).
- isobutanal + CoA + NAD+ ⇌ isobutanoyl-CoA + NADH + H+ in the cytosol. RXN-13671, encoded by c1705.
- a mercapturate + H2O → an L-cysteine-S-conjugate + acetate in the cytosol. RXN-13684, encoded by c4924.
- (2R)-homocitrate → (1R,2S)-homoisocitrate in the cytosol. (R)-2-hydroxybutane-1,2,4-tricarboxylate hydro-lyase [(1R,2S)-1-hydroxybutane-1,2,4-tricarboxylate-forming], encoded by (c0848) or (c1745) or (c0147) or (c0089) or (c0087).
- nitrite + 3 NADH + 5 H+ → ammonium + 2 H2O + 3 NAD+ in the cytosol. ammonium-hydroxide:NADP+ oxidoreductase, encoded by (c4142) or (c4141).
- a sophorosyloxyfatty acid 6',6''-diacetate + H2O → a sophorosyloxyfatty acid O(6'')-acetate + acetate + H+ in the cytosol. sophorosyloxyfatty acid 6',6''-diacetate acetylesterase, encoded by c0596.
- a sophorosyloxyfatty acid O(6'')-acetate + H2O → a sophorosyloxyfatty acid + acetate + H+ in the cytosol. Acetyl esterase, encoded by c0596.
- citrate ⇌ D-threo-isocitrate in the cytosol. Aconitate hydratase 2, encoded by (c0147) or (c1745) or (c0848).
- D-threo-isocitrate + NADP+ ⇌ oxalosuccinate + NADPH + H+ in the cytosol. isocitrate dehydrogenase (NADP+), encoded by c1517.
- oxalosuccinate + H+ ⇌ 2-oxoglutarate + CO2 in the cytosol. Isocitrate dehydrogenase (NADP), encoded by c1517.
- adenosylcobinamide + GTP → adenosyl-cobinamide phosphate + GDP + H+ in the cytosol. rxn04413, encoded by c2479.
- guanosine 2',3'-cyclic monophosphate + H2O → guanosine 3'-monophosphate + H+ in the cytosol. Putative conserved protein, encoded by (c4896) or (c5312).
- glycerophosphoglycerol + H2O → glycerol + sn-glycerol 3-phosphate + H+ in the cytosol. Glycerophosphoryl diester phosphodiesterase, periplasmic precursor, encoded by (c2780) or (c4238).
- sn-glycerol 3-phosphate + ubiquinone-8 → ubiquinol-8 + glycerone phosphate in the cytosol. Aerobic glycerol-3-phosphate dehydrogenase, encoded by (c2782) or (c4203) or (c2784) or (c2783).
- ubiquinone-6 + sn-glycerol 3-phosphate → ubiquinol-6 + glycerone phosphate in the cytosol. sn-glycerol 3-phosphate:ubiquinone oxidoreductase, encoded by (c2784) or (c4203) or (c2783) or (c2782).
- uridine 2'3'-cyclic monophosphate + H2O → uridine 3'-monophosphate + H+ in the cytosol. Putative conserved protein, encoded by (c4896) or (c5312).
- L-arabinitol + NAD+ ⇌ aldehydo-L-arabinose + NADH + H+ in the cytosol. L-Arabitol:NAD+ 1-oxidoreductase, encoded by c0244.
- cytidine 2',3'-cyclic monophosphate + H2O → cytidine-3'-monophosphate + H+ in the cytosol. Putative conserved protein, encoded by (c4896) or (c5312).
- adenosine 2',3'-cyclic monophosphate + H2O → adenosine 3'-monophosphate + H+ in the cytosol. Putative conserved protein, encoded by (c4896) or (c5312).
- phosphoenolpyruvate + GDP + H+ → pyruvate + GTP in the cytosol. Pyruvate kinase I, encoded by (c2268) or (c2071).
- H+ + 5-fluorocytosine + H2O → 5-fluorouracil + ammonium in the cytosol. Cytosine deaminase, encoded by c0456.
- glycerophosphoserine + H2O → sn-glycerol 3-phosphate + L-serine + H+ in the cytosol. Glycerophosphoryl diester phosphodiesterase, periplasmic precursor, encoded by (c2780) or (c4238).
- L-serine → ammonium + pyruvate in the cytosol. L-serine dehydratase 2, encoded by (c2219) or (c3365) or (c3870).
- 3 L-serine + 3 2,3-dihydroxybenzoate + 6 ATP → enterobactin + 6 AMP + 6 diphosphate + 3 H+ in the cytosol. Enterobactin synthetase component E, encoded by (c0681) or (c0673) or (c0682) or (c2433).
- enterobactin + H2O → N-(2,3-dihydroxybenzoyl)-L-serine trimer + H+ in the cytosol. enterobactin esterase, encoded by (c1251) or (c0671).
- N-(2,3-dihydroxybenzoyl)-L-serine trimer + H2O → N-(2,3-dihydroxybenzoyl)-L-serine dimer + N-(2,3-dihydroxybenzoyl)-L-serine + H+ in the cytosol. Enterochelin esterase, encoded by c0671.
- N-(2,3-dihydroxybenzoyl)-L-serine dimer + H2O → 2 N-(2,3-dihydroxybenzoyl)-L-serine + H+ in the cytosol. Enterochelin esterase, encoded by c0671.
- enterobactin + 3 H2O → 3 H+ + 3 N-(2,3-dihydroxybenzoyl)-L-serine in the cytosol. enterobactin hydrolase, encoded by c0671.
- a holo-[EntF L-seryl-carrier protein] + ATP + L-serine → a seryl-[EntF L-seryl-carrier protein] + diphosphate + AMP in the cytosol. RXN-19474, encoded by c0682.
- (1S,2R)-1-C-(indol-3-yl)glycerol 3-phosphate + L-serine → L-tryptophan + H2O + D-glyceraldehyde 3-phosphate in the cytosol. Tryptophan synthase, encoded by (c1726) or (c1725).
- β-D-fructofuranose 6-phosphate ⇌ D-glyceraldehyde 3-phosphate + dihydroxyacetone in the cytosol. Fructose-6-phosphate aldolase 2, encoded by (c4905) or (c0910).
- an [HPr protein]-Nπ-phospho-L-histidine + dihydroxyacetone → glycerone phosphate + an [HPr]-L-histidine in the cytosol. RXN0-7169, encoded by c1656.
- phosphoenolpyruvate + an [HPr]-L-histidine → pyruvate + an [HPr protein]-Nπ-phospho-L-histidine in the cytosol. Phosphoenolpyruvate-protein phosphotransferase ptsP, encoded by (c2922) or (c4906) or (c3424) or (c2951).
- an [HPr protein]-Nπ-phospho-L-histidine [cytosol] + D-glucose [extracellular] → D-glucose 6-phosphate [cytosol] + an [HPr]-L-histidine [cytosol]. RXN-15083, encoded by c2952.
- an [HPr]-L-histidine + a [PTS enzyme I]-Nπ-phospho-L-histidine → a [PTS enzyme I]-L-histidine + an [HPr protein]-Nπ-phospho-L-histidine in the cytosol. Phosphoenolpyruvate-protein phosphotransferase ptsP, encoded by (c4906) or (c2951) or (c3424) or (c2922).
- an [HPr protein]-Nπ-phospho-L-histidine [cytosol] + N-acetyl-α-D-glucosamine [extracellular] → N-acetyl-α-D-glucosamine 6-phosphate [cytosol] + an [HPr]-L-histidine [cytosol]. RXN-15184, encoded by c3964.
- phosphoenolpyruvate + an [HPr]-L-histidine → an [HPr protein]-Nπ-phospho-L-histidine + pyruvate in the cytosol. RXN-21080, encoded by c1656.
- an [HPr protein]-Nπ-phospho-L-histidine [cytosol] + N-acetyl-β-D-glucosamine [extracellular] → N-acetyl-β-D-glucosamine 6-phosphate [cytosol] + an [HPr]-L-histidine [cytosol]. RXN-15185, encoded by c3964.
- N,N'-diacetylchitobiose [extracellular] + an [HPr protein]-Nπ-phospho-L-histidine [cytosol] → an [HPr]-L-histidine [cytosol] + N,N'-diacetylchitobiose 6'-phosphate [cytosol]. transport of chitobiose, encoded by (c2135) or (c2137).
- an [HPr protein]-Nπ-phospho-L-histidine [cytosol] + D-mannitol [extracellular] → an [HPr]-L-histidine [cytosol] + D-mannitol 1-phosphate [cytosol]. D-mannitol PTS permease, encoded by (c3257) or (c3258).
- an [HPr protein]-Nπ-phospho-L-histidine [cytosol] + N-Acetyl-D-glucosamine [extracellular] → an [HPr]-L-histidine [cytosol] + N-acetyl-D-glucosamine 6-phosphate [cytosol]. TRANS-RXN-167, encoded by c3964.
- an [HPr protein]-Nπ-phospho-L-histidine [cytosol] + D-glucosamine [extracellular] → D-glucosamine 6-phosphate [cytosol] + an [HPr]-L-histidine [cytosol]. D-glucosamine transport via PEP:Pyr PTS, encoded by c3964.
- a phosphorylated phosphoglucosamine mutase + D-glucosamine 6-phosphate ⇌ glucosamine 1,6-diphosphate + a phosphoglucosamine mutase in the cytosol. RXN-16424, encoded by c3932.
- glucosamine 1,6-diphosphate + a phosphoglucosamine mutase ⇌ α-D-glucosamine 1-phosphate + a phosphorylated phosphoglucosamine mutase in the cytosol. RXN0-7139, encoded by c3932.
- an [HPr protein]-Nπ-phospho-L-histidine [cytosol] + D-sorbitol [extracellular] → D-sorbitol 6-phosphate [cytosol] + an [HPr]-L-histidine [cytosol]. TRANS-RXN-169, encoded by (c3257) or (c3258).
- phosphoenolpyruvate + a [PTS enzyme I]-L-histidine → a [PTS enzyme I]-Nπ-phospho-L-histidine + pyruvate in the cytosol. Phosphoenolpyruvate-protein phosphotransferase ptsP, encoded by (c4906) or (c2951) or (c3424) or (c2922).
- H+ + phosphoenolpyruvate + dADP → pyruvate + dATP in the cytosol. Pyruvate kinase I, encoded by (c2268) or (c2071).
- 5-methylcytosine + H2O + H+ → thymine + ammonium in the cytosol. Cytosine deaminase, encoded by c0456.
- NAD+ + 5,6-dihydrothymine ⇌ thymine + NADH + H+ in the cytosol. 5,6-Dihydrothymine:NAD+ oxidoreductase, encoded by c0524.
- phosphoenolpyruvate + dGDP + H+ → dGTP + pyruvate in the cytosol. Pyruvate kinase I, encoded by (c2268) or (c2071).
- H2O + dGTP → H+ + triphosphate + 2'-deoxyguanosine in the cytosol. Deoxyguanosinetriphosphate triphosphohydrolase, encoded by c0196.
- H2O + β-nicotinate D-ribonucleotide → β-D-ribosylnicotinate + phosphate in the cytosol. Nicotinate D-ribonucleotide phosphohydrolase, encoded by (c4898) or (c4895) or (c0600) or (c2832) or (c5454).
- L-threonine + NAD+ → aminoacetone + CO2 + NADH in the cytosol. Threonine 3-dehydrogenase, encoded by c4443.
- N-acetyl-α-D-muramoyl-L-alanine(1-) + H2O → N-acetyl-D-muramate + L-alanine in the cytosol. N-acetylmuramoyl-L-alanine amidase amiC precursor, encoded by (c5253) or (c0129) or (c2969) or (c1000) or (c3411).
- 5-amino-4-imidazolecarboxyamide + 5-phospho-α-D-ribose 1-diphosphate → 5-amino-1-(5-phospho-D-ribosyl)imidazole-4-carboxamide + diphosphate in the cytosol. 5-amino-4-imidazolecarboxamide phosphoribosyltransferase, encoded by c0588.
- maltoheptaose + H2O → maltohexaose + D-glucopyranose in the cytosol. Maltodextrin glucosidase, encoded by (c4489 and c4497) or (c0513).
- maltohexaose + H2O → maltopentaose + D-glucopyranose in the cytosol. Maltodextrin glucosidase, encoded by (c4489 and c4497) or (c0513).
- preuroporphyrinogen → uroporphyrinogen-I + H2O in the cytosol. rxn02265, no gene assigned.
- 4 H+ + uroporphyrinogen-I → coproporphyrinogen I + 4 CO2 in the cytosol. Uroporphyrinogen decarboxylase, encoded by c4954.
- propionamide + H2O → propanoate + ammonium in the cytosol. Putative amidase, encoded by (c5274) or (c0369) or (c3784) or (c3411) or (c0716) or (c3725) or (c1067) or (c2457).
- acetamide + H2O → acetate + ammonium in the cytosol. Putative amidase, encoded by (c5274) or (c3784) or (c0369) or (c3411) or (c0716) or (c3725) or (c1067) or (c2457).
- D-Arabinose ⇌ aldehydo-D-arabinose in the cytosol. RXN-14806, no gene assigned.
- D-altropyranose ⇌ aldehydo-D-altrose in the cytosol. RXN-14850, no gene assigned.
- α-D-ribofuranose ⇌ β-D-ribofuranose in the cytosol. RXN-14904, no gene assigned.
- β-D-ribofuranose ⇌ aldehydo-D-ribose in the cytosol. ribose pyranase, no gene assigned.
- crotonobetainyl-CoA + L-carnitine ⇌ crotono-betaine + (R)-carnitinyl-CoA in the cytosol. Crotonobetainyl-CoA:carnitine CoA-transferase, encoded by c0047.
- D-altropyranose ⇌ keto-D-psicose in the cytosol. L-fucose isomerase, encoded by c3371.
- S-adenosyl-L-methionine + a [release factor]-L-glutamine → a [release factor]-N5-methyl-L-glutamine + S-adenosyl-L-homocysteine + H+ in the cytosol. Protein methyltransferase hemK, encoded by (c1670) or (c2876).
- a D-aminoacyl-[tRNA] + H2O → a D-amino acid + an uncharged tRNA + H+ in the cytosol. RXN-15041, encoded by c4834.
- 1-aminocyclopropane-1-carboxylate ⇌ (2Z)-2-aminobut-2-enoate + H+ in the cytosol. Putative 1-aminocyclopropane-1-carboxylate deaminase, encoded by c2333.
- N-acetyl-β-neuraminate → N-acetyl-β-D-mannosamine + pyruvate in the cytosol. N-acetylneuraminate lyase subunit, encoded by c3979 and c3639.
- S-adenosyl-L-methionine + a cytosine2870 in 25S rRNA → S-adenosyl-L-homocysteine + a 5-methylcytosine2870 in 25S rRNA + H+ in the cytosol. RXN-15843, encoded by c2244.
- L-allo-threonine + NADP+ → L-2-amino-3-oxobutanoate + NADPH + H+ in the cytosol. L-allo-threonine dehydrogenase, encoded by c1965.
- L-allo-threonine + NADP+ → aminoacetone + CO2 + NADPH in the cytosol. RXN-16001, encoded by c1965.
- L-2-aminoadipate + ATP + NADPH + H+ → (S)-2-amino-6-oxohexanoate + AMP + diphosphate + NADP+ in the cytosol. L-aminoadipate-semialdehyde dehydrogenase (NADPH), encoded by (c0673) or (c2461) or (c0454) or (c2458) or (c2097) or (c2455) or (c2470) or (c0046) or (c2424) or (c2459).
- an apo-[LYS2 L-2-aminoadipyl-carrier-protein] + CoA → adenosine 3',5'-bisphosphate + a holo-[LYS2 L-2-aminoadipyl-carrier-protein] + H+ in the cytosol. Holo-[acyl-carrier protein] synthase, encoded by (c4268) or (c3087).
- NADPH → 1,2-dihydro-β-NADP in the cytosol. RXN-16765, no gene assigned.
- α-ribazole 5'-phosphate + H2O → α-ribazole + phosphate in the cytosol. alpha-ribazole 5-phosphate phosphatase, encoded by c0729.
- a peptidoglycan dimer with pentapeptide stems (meso-diaminopimelate containing) + H2O → a peptidoglycan dimer with pentapeptide stem (meso-diaminopimelate containing) + L-alanyl-γ-D-glutamyl-meso-2,6-diaminopimeloyl-D-alanyl-D-alanine in the cytosol. N-acetylmuramoyl-L-alanine amidase amiC precursor, encoded by (c5253) or (c0129) or (c2969) or (c3411) or (c1000).
- ATP + a [lipoyl-carrier protein]-L-lysine + (R)-lipoate → a [lipoyl-carrier protein]-N6-[(R)-lipoyl]-L-lysine + AMP + diphosphate + H+ in the cytosol. Lipoate-protein ligase A, encoded by c5471.
- a mature peptidoglycan (meso-diaminopimelate containing) → a mature peptidoglycan strand (non-reducing terminus) + a mature peptidoglycan with (L-alanyl-γ-D-glutamyl-meso-2,6-diaminopimeloyl-D-alanine) tetrapeptide in the cytosol. Membrane-bound lytic murein transglycosylase E, encoded by (c0248) or (c3551) or (c1643) or (c3255) or (c3081).
- a nascent peptidoglycan (meso-DAP containing) → a nascent peptidoglycan (meso-DAP containing) with GlcNAc terminus + a mature peptidoglycan with (L-alanyl-γ-D-glutamyl-meso-2,6-diaminopimeloyl-D-alanine) tetrapeptide in the cytosol. Membrane-bound lytic murein transglycosylase E, encoded by (c0248) or (c3551) or (c3255) or (c1643) or (c3081).
- D-myo-inositol (1,2,3,4,5)-pentakisphosphate + H2O → D-myo-inositol (2,3,4,5) tetrakisphosphate + phosphate in the cytosol. RXN-17495, encoded by c1121.
- D-myo-inositol (2,3,4,5) tetrakisphosphate + H2O → D-myo-inositol (2,4,5) trisphosphate + phosphate in the cytosol. RXN-17489, encoded by c1121.
- D-myo-inositol (2,4,5) trisphosphate + H2O → D-myo-inositol (2,5) bisphosphate + phosphate in the cytosol. RXN-17490, encoded by c1121.
- D-myo-inositol (2,5) bisphosphate + H2O → 1D-myo-inositol 2-monophosphate + phosphate in the cytosol. RXN-17493, encoded by c1121.
- ethyl acetate + H2O → acetate + ethanol + H+ in the cytosol. RXN-17577, encoded by c4189.
- 2-hydroxyisobutyramide + H2O → ammonium + 2-hydroxy-2-methylpropanoate in the cytosol. Putative amidase, encoded by (c5274) or (c0369) or (c3784) or (c3411) or (c0716) or (c3725) or (c1067) or (c2457).
- melibionate + H2O → α-D-galactopyranose + D-gluconate in the cytosol. Alpha-galactosidase, encoded by c5124.
- p-nitrophenyl-α-D-galactopyranoside + H2O → Galactose + H+ + 4-nitrophenol in the cytosol. Alpha-galactosidase, encoded by (c5124) or (c1174) or (c1920).
- an L-phenylalanyl-[tRNAPhe] + an N-terminal arginyl-[protein] → a tRNAPhe + H+ + L-phenylalanyl-L-arginyl-[protein] in the cytosol. Leucyl/phenylalanyl-tRNA--protein transferase, encoded by c1022.
- an N-terminal L-lysyl-[protein] + an L-phenylalanyl-[tRNAPhe] → L-phenylalanyl-L-lysyl-[protein] + a tRNAPhe + H+ in the cytosol. Leucyl/phenylalanyl-tRNA--protein transferase, encoded by c1022.
- ammonium + phosphoribulosylformimino-AICAR-phosphate → D-erythro-1-(imidazol-4-yl)-glycerol 3-phosphate + 5-amino-1-(5-phospho-D-ribosyl)imidazole-4-carboxamide + H2O + H+ in the cytosol. Imidazole glycerol phosphate synthase, encoded by (c2552) or (c2550).
- carbonic acid ⇌ hydrogencarbonate + H+ in the cytosol. RXN-18031, no gene assigned.
- hydrogencarbonate + ammonium + ATP ⇌ carbamoyl phosphate + ADP + H2O + H+ in the cytosol. Carbamate kinase, encoded by (c0635) or (c3452) or (c0444) or (c5349) or (c4764).
- carbamoyl phosphate + ATP + H2O → diphosphate + (O-carbamoyl)adenylate + phosphate in the cytosol. Hydrogenase maturation protein hypF, encoded by c3268.
- a HypE hydrogenase maturation protein + (O-carbamoyl)adenylate → a HypE hydrogenase maturation protein-S-carboxamide + AMP + H+ in the cytosol. Hydrogenase maturation protein hypF, encoded by c3268.
- a HypE hydrogenase maturation protein-S-carboxamide + ATP → a HypE hydrogenase maturation protein-S-cyanate + ADP + phosphate + H+ in the cytosol. Hydrogenase isoenzymes formation protein hypE, encoded by c3290.
- carbamoyl phosphate → cyanate + phosphate + H+ in the cytosol. RXN-17753, no gene assigned.
- carbamoyl phosphate + a [HypE hydrogenase maturation protein] C-terminal L-cysteine + ATP + H2O → a [HypE hydrogenase maturation protein] C-terminal S-carboxamidyl-L-cysteine + AMP + diphosphate + phosphate + H+ in the cytosol. HypF carbamoyltransferase, encoded by c3268.
- hydrogencarbonate ⇌ carbonate + H+ in the cytosol. RXN-18032, no gene assigned.
- carbamate + H2O + H+ ⇌ ammonium + hydrogencarbonate in the cytosol. Carbamate kinase, encoded by (c0635) or (c3452) or (c0444) or (c5349) or (c4764).
- glycyl-glycine + γ-glutamyl-p-nitroanilide → 4-nitroaniline + γ-L-glutamyl-glycylglycine in the cytosol. Gamma-glutamyltranspeptidase precursor, encoded by c4236.
- a long-linear α-D-glucan + α-D-glucopyranose ⇌ 2 a short 1,4-α-D-glucan in the cytosol. 4-alpha-glucanotransferase, encoded by c4193.
- a folate + NADPH + H+ → a 7,8-dihydrofolate + NADP+ in the cytosol. Dihydrofolate reductase, encoded by (c0058) or (c1998).
- (2Z,4Z)-2-chloro-3-hydroxyhexa-2,4-dienedioate ⇌ 5-chloromaleylacetate in the cytosol. RXN-18364, no gene assigned.
- 2-dehydro-3-deoxy-D-octonate ⇌ 3-deoxy-α-D-manno-2-octulosonate in the cytosol. RXN-18392, no gene assigned.
- a 7,8-dihydro-8-oxoguanine in DNA + H2O → a 5'-phospho-[DNA] + 4-oxo-2-pentenal + 7,8-dihydro-8-oxoguanine + a [DNA]-nucleotide-3'-phosphate + 2 H+ in the cytosol. Formamidopyrimidine-DNA glycosylase, encoded by c4459.
- roseoflavin + ATP → roseoflavin 5'-phosphate + ADP + H+ in the cytosol. RXN-18510, encoded by c0029.
- roseoflavin 5'-phosphate + ATP + H+ → roseoflavin adenine dinucleotide + diphosphate in the cytosol. RXN-18511, encoded by c0029.
- a peptide with an N-terminal L-lysine + H2O → L-lysine + a peptide in the cytosol. RXN-18719, encoded by c3048.
- a cytidine34 in tRNAIle2 + L-lysine + ATP → a lysidine34 in tRNAIle2 + AMP + diphosphate + 2 H+ in the cytosol. L-lysine:[tRNAIle2]-cytidine34 ligase (AMP-forming), encoded by c0226.
- benzo[a]pyrene-4,5-oxide + H2O → (4R,5R)-benzo[a]pyrene-trans-4,5-dihydrodiol in the cytosol. RXN-18933, encoded by c4832.
- styrene oxide + H2O → (1S)-1-phenylethane-1,2-diol in the cytosol. RXN-18934, encoded by c4832.
- AZD1979 + H2O → M1 in the cytosol. RXN-18936, encoded by c4832.
- a Chi-site containing double stranded DNA with a blunt end + ATP + H2O + a RecA DNA recombination and repair protein → ADP + H+ + phosphate + a double stranded DNA with a RecA protein loaded 3' overhang in the cytosol. Exodeoxyribonuclease V, encoded by (c3414) or (c3413) or (c3416).
- 2 hispidin + hydrogen peroxide → 3,14'-bihispidinyl + 2 H2O in the cytosol. RXN-19129, encoded by (c3008) or (c4900).
- a 1-acyl-2-lyso-phosphatidylethanolamine + H2O → a carboxylate + sn-glycero-3-phosphoethanolamine + H+ in the cytosol. Lysophospholipase L2, encoded by c4747.
- {[4-({1-[5-(4-methoxyphenyl)-1,3,4-oxadiazole-2-carbonyl]azetidin-3-yl}oxy)phenyl]methyl}(methyl)[(3-methyloxetan-3-yl)methyl]amine + H2O → 2-[({[4-({1-[5-(4-methoxyphenyl)-1,3,4-oxadiazole-2-yl}oxy)phenyl]methyl}(methyl)amino)methyl]-2-methylpropane-1,3-diol in the cytosol. RXN-19328, encoded by c4832.
- 7,8-dihydrofolate monoglutamate + NADPH + H+ → 5,6,7,8-tetrahydrofolate + NADP+ in the cytosol. Dihydrofolate reductase, encoded by (c0058) or (c1998).
- 2 ATP + 2 cob(II)alamin + a [reduced flavoprotein] + 2 H2O → 2 adenosylcobalamin + 2 diphosphate + 2 phosphate + an [oxidized flavoprotein] + 2 H+ in the cytosol. RXN-19336, encoded by c2984.
- 1-(4-methoxyphenyl)-N-methyl-N-[(3-methyloxetan-3-yl)methyl]methanamine + H2O → 2-{[(4-methoxybenzyl)(methyl)amino]methyl}-2-methylpropane-1,3-diol in the cytosol. RXN-19352, encoded by c4832.
- D-cysteine → hydrogen sulfide + 2-aminoprop-2-enoate in the cytosol. RXN-19381, encoded by c2333.
- cis-vaccenyl acetate + H2O → cis-vaccenyl alcohol + acetate + H+ in the cytosol. Acetyl esterase, encoded by (c4189) or (c0596).
- 2,3-dihydroxybenzoate + a holo-[EntB aryl-carrier protein] + ATP → a 2,3-dihydroxybenzoyl-[EntB aryl-carrier protein] + AMP + diphosphate in the cytosol. Enterobactin synthetase component E, encoded by (c0682) or (c0673) or (c0681) or (c2433).
- 2,3-dihydroxybenzoate + ATP + an aryl-carrier protein → AMP + diphosphate + a 2,3-dihydroxybenzoyl-[aryl-carrier protein] in the cytosol. RXN-19447, encoded by c0681.
- a holo-[DhbB aryl-carrier protein] + 2,3-dihydroxybenzoate + ATP → a 2,3-dihydroxybenzoyl-[DhbB aryl-carrier protein] + AMP + diphosphate in the cytosol. RXN-19450, encoded by c0681.
- an apo [peptidyl-carrier protein] + CoA → adenosine 3',5'-bisphosphate + a holo [peptidyl-carrier protein] + H+ in the cytosol. Holo-[acyl-carrier protein] synthase, encoded by (c4268) or (c3087).
- trimethylamine N-oxide + 2 a reduced TorC protein + 3 H+ → trimethylamine + 2 an oxidized TorC protein + H2O in the cytosol. Trimethylamine-N-oxide reductase 2 precursor, encoded by (c2286) or (c1133) or (c2287) or (c1132).
- trimethylamine N-oxide + 2 a reduced TorY protein + 3 H+ → 2 an oxidized TorY protein + trimethylamine + H2O in the cytosol. Trimethylamine-N-oxide reductase 2 precursor, encoded by (c2286) or (c1133) or (c2287) or (c1132).
- H2O + a glycyl-[tRNAAla] → H+ + glycine + a tRNAAla in the cytosol. RXN-19726, encoded by c4834.
- a D-tyrosyl-[tRNATyr] + H2O → D-tyrosine + a tRNATyr + H+ in the cytosol. RXN-19727, encoded by c4834.
- a D-aspartyl-[tRNAasp] + H2O → D-aspartate + H+ + tRNAasp in the cytosol. RXN-19728, encoded by c4834.
- a D-tryptophanyl-[tRNATrp] + H2O → D-tryptophan + a tRNATrp + H+ in the cytosol. RXN-19729, encoded by c4834.
- p-nitrophenyl-β-D-galactoside + H2O → 4-nitrophenol + Galactose + H+ in the cytosol. Evolved beta-galactosidase alpha-subunit, encoded by (c3833) or (c0459) or (c3834).
- a pectin + H2O → a pectate + methanol + H+ in the cytosol. PECTINESTERASE-RXN, encoded by c0849.
- methanol + hydrogen peroxide → formaldehyde + 2 H2O in the cytosol. Catalase HPII, encoded by (c4900) or (c2131).
- ATP + D-sedoheptulose → ADP + D-sedoheptulose 1-phosphate + H+ in the cytosol. ATP:sedoheptulose 7-phosphate, encoded by (c4014) or (c4021) or (c0503) or (c4014 and c4021).
- an [RNA] containing cytidine + H2O → an [RNA]-3'-cytidine-3'-phosphate + a 5'-hydroxy-ribonucleotide-3'-[RNA] + H+ in the cytosol. RXN-19932, encoded by c0699.
- an [RNA] containing uridine + H2O → an [RNA]-3'-uridine-3'-phosphate + a 5'-hydroxy-ribonucleotide-3'-[RNA] + H+ in the cytosol. RXN-19933, encoded by c0699.
- an [RNA] containing cytidine → an [RNA]-3'-cytidine-2',3'-cyclophosphate + a 5'-hydroxy-ribonucleotide-3'-[RNA] in the cytosol. RXN-19934, encoded by c0699.
- an [RNA]-3'-cytidine-2',3'-cyclophosphate + H2O → an [RNA]-3'-cytidine-3'-phosphate + H+ in the cytosol. RXN-19935, encoded by c0699.
- an [RNA] containing uridine → an [RNA]-3'-uridine-2',3'-cyclophosphate + a 5'-hydroxy-ribonucleotide-3'-[RNA] in the cytosol. RXN-19936, encoded by c0699.
- an [RNA]-3'-uridine-2',3'-cyclophosphate + H2O → an [RNA]-3'-uridine-3'-phosphate + H+ in the cytosol. RXN-19937, encoded by c0699.
- a [disulfide-bond carrier protein] with reduced L-cysteine residues [extracellular] + an [oxidized DsbB protein] [cytosol] → a [disulfide-bond carrier protein] carrying a disulfide bond [extracellular] + a [reduced DsbB protein] [cytosol]. RXN-20160, encoded by c1633.
- 4-nitrocatecholsulfate + H2O → H+ + 4-nitrocatechol + sulfate in the cytosol. Putative sulfatase ydeN precursor, encoded by (c5119) or (c4364) or (c1927) or (c4914) or (c3930) or (c4719) or (c4601) or (c3559) or (c2726) or (c2812).
- S-adenosyl-L-methionine ⇌ (R)-S-adenosyl-L-methionine in the cytosol. RXN-20459, no gene assigned.
- L-quinate + NAD+ → 3-dehydroquinate + NADH + H+ in the cytosol. RXN-20483, encoded by c2087.
- an sn-glycero-3-phospho-N-(acyl)ethanolamine + H2O → H+ + an N-acylethanolamine + sn-glycerol 3-phosphate in the cytosol. Glycerophosphoryl diester phosphodiesterase, periplasmic precursor, encoded by (c2780) or (c4238).
- an N-acylphosphatidylethanolamine + H2O → an N-acyl-2-acyl-1-lysophosphatidylethanolamine + a fatty acid + H+ in the cytosol. Phospholipase A1 precursor, encoded by c4742.
- 3-deoxy-D-arabino-heptulosonate 7-phosphate → 3-deoxy-D-arabino-heptulopyranuronate 7-phosphate in the cytosol. 3-dehydroquinate synthase, encoded by c4159.
- 3-deoxy-D-arabino-heptulopyranuronate 7-phosphate → 3-dehydroquinate + phosphate in the cytosol. 3-dehydroquinate synthase, encoded by c4159.
- a reduced + NAD+ → an oxidized + NADH + H+ in the cytosol. Alkyl hydroperoxide reductase C22 protein, encoded by (c0694) or (c0695).
- H2O + a 5-carboxymethylaminomethyl-2-thiouridine34 in tRNA + geranyl diphosphate + selenophosphate → (2E)-3,7-dimethylocta-2,6-diene-1-thiol + diphosphate + phosphate + a 5-carboxymethylaminomethyl-2-selenouridine34 in tRNA in the cytosol. RXN-20762, encoded by c0618.
- ATP [cytosol] + H2O [cytosol] + an oligomycin [cytosol] → phosphate [cytosol] + ADP [cytosol] + an oligomycin [extracellular]. RXN-20868, encoded by (c0566) or (c0565).
- ampicillin + H2O → H+ + (4S)-2-[(S)-[(2R)-2-amino-2-phenylacetamido](carboxylato)methyl]-5,5-dimethyl-1,3-thiazolidine-4-carboxylate in the cytosol. Beta-lactamase precursor, encoded by (c3302) or (c0480) or (c5238).
- L-leucine ⇌ D-leucine in the cytosol. RXN-20895, encoded by (c4151) or (c3537).
- a 1-palmitoyl-2-acyl-phosphatidylserine + lipid A-core oligosaccharide (E. coli K-12 core type) → a hepta-acylated core oligosaccharide lipid A (E. coli K-12 type) + a 2-acyl-1-lyso-phosphatidylserine in the cytosol. RXN-20913, encoded by c0713.
- lipid A-core oligosaccharide (E. coli K-12 core type) + a 1-palmitoyl-2-acyl-phosphatidylethanolamine → a hepta-acylated core oligosaccharide lipid A (E. coli K-12 type) + a 2-acyl-1-lyso-phosphatidylethanolamine in the cytosol. RXN-20914, encoded by c0713.
- an acyl-[acyl-carrier protein] + a 2-acyl-1-lyso-phosphatidylethanolamine ⇌ a soluble [acyl-carrier protein] + an L-1-phosphatidylethanolamine in the cytosol. acyl-[acyl-carrier protein]:O-(2-acyl-sn-glycero-3-phospho)-ethanolamine O-acyltransferase, encoded by c3431.
- laurate + a soluble [acyl-carrier protein] + ATP → a dodecanoyl-[acp] + AMP + diphosphate in the cytosol. acyl-[acyl-carrier-protein] synthetase  (n-C12:0), encoded by c3431.
- tetradecanoate + a soluble [acyl-carrier protein] + ATP → AMP + diphosphate + a myristoyl-[acp] in the cytosol. acyl-[acyl-carrier-protein] synthetase (n-C14:0), encoded by c3431.
- 5-hexenoate + a soluble [acyl-carrier protein] + ATP → AMP + diphosphate + a 5-hexenoyl-[acp] in the cytosol. RXN-16463, encoded by c3431.
- octanoate + a soluble [acyl-carrier protein] + ATP → an octanoyl-[acp] + AMP + diphosphate in the cytosol. acyl-[acyl-carrier-protein] synthetase  (n-C8:0), encoded by c3431.
- an L-1-phosphatidylethanolamine + lipid A-core oligosaccharide (E. coli K-12 core type with D-GlcNAc) + H+ → a 1,2-diacyl-sn-glycerol + lipid A-core-phosphoethanolamine (hep I) in the cytosol. RXN-14363, encoded by c4364.
- an osmoregulated periplasmic glucan + an L-1-phosphatidyl-sn-glycerol ⇌ a 1,2-diacyl-sn-glycerol + H+ + an osmoregulated periplasmic glucan with phosphoglycerol substituent in the cytosol. Phosphoglycerol transferase I, encoded by c5438.
- an osmoregulated periplasmic glucan with phosphoglycerol substituent + an osmoregulated periplasmic glucan ⇌ an osmoregulated periplasmic glucan + an osmoregulated periplasmic glucan with phosphoglycerol substituent in the cytosol. PGLYCEROLTRANSII-RXN, encoded by c5438.
- 2 an L-1-phosphatidylethanolamine + cellulose ⇌ 2 a 1,2-diacyl-sn-glycerol + phosphoethanolamine cellulose in the cytosol. RXN-19630, encoded by c4350.
- an L-1-phosphatidylethanolamine + lipid A-core oligosaccharide (E. coli K-12 core type with D-GlcNAc) + H+ → a 1,2-diacyl-sn-glycerol + lipid A-core-pyrophosphoethanolamine in the cytosol. RXN-14379, encoded by c4364.
- an (S-diacyl-sn-glyceryl)-L-cysteinyl-[apolipoprotein] + an L-1-phosphatidylethanolamine → H+ + an N-acyl-(S-diacyl-sn-glyceryl)-L-cysteinyl-[lipoprotein] + a 2-acyl-1-lyso-phosphatidylethanolamine in the cytosol. Apolipoprotein N-acyltransferase, encoded by c0742.
- a 2-acyl-1-lyso-phosphatidylethanolamine + H2O → a carboxylate + sn-glycero-3-phosphoethanolamine + H+ in the cytosol. Lysophospholipase L2, encoded by c4747.
- an L-1-phosphatidylethanolamine + H2O → a 2-acyl-1-lyso-phosphatidylethanolamine + a fatty acid + H+ in the cytosol. Phospholipase A1 precursor, encoded by c4742.
- a 1-palmitoyl-2-acyl-phosphatidylglycerol + lipid A-core oligosaccharide (E. coli K-12 core type) → a hepta-acylated core oligosaccharide lipid A (E. coli K-12 type) + a 2-acyl-1-lyso-phosphatidylglycerol in the cytosol. RXN-20915, encoded by c0713.
- a 1-palmitoyl-2-acyl-sn-glycerol 3-phosphate + lipid A-core oligosaccharide (E. coli K-12 core type) → a 2-acyl-sn-glycerol 3-phosphate + a hepta-acylated core oligosaccharide lipid A (E. coli K-12 type) in the cytosol. RXN-20916, encoded by c0713.
- a 1-palmitoyl-2-acyl-sn-glycero-3-phosphocholine + α-D-Kdo-(2→4)-α-D-Kdo-(2→6)-lipid A (E. coli) → a 2-acyl-sn-glycero-3-phosphocholine + hepta-acylated Kdo2 lipid A (E. coli) in the cytosol. RXN-20918, encoded by c0713.
- a 2-acyl-sn-glycero-3-phosphocholine + H2O → a carboxylate + sn-glycero-3-phosphocholine + H+ in the cytosol. Lysophospholipase L2, encoded by c4747.
- 1,2-dipalmitoyl-phosphatidylserine + lipid IVA (E. coli) → lipid IVB + 2-palmitoyl-sn-glycero-3-phosphoserine in the cytosol. RXN-20919, encoded by c0713.
- a (2E,4E)-2,4-dienoyl-CoA + NADPH + H+ → a (2E)-2-enoyl-CoA + NADP+ in the cytosol. 2,4-dienoyl-CoA reductase (NADPH), encoded by c3839.
- a (2E,4Z)-2,4-dienoyl-CoA + NADPH + H+ → a (2E)-2-enoyl-CoA + NADP+ in the cytosol. 2,4-dienoyl-CoA reductase (NADPH), encoded by c3839.
- a lyso-phospholipid + H2O → a glycerophosphodiester + a carboxylate + H+ in the cytosol. Lysophospholipase L2, encoded by c4747.
- a 6,7-dihydropteridine → a 7,8-dihydropteridine in the cytosol. RXN-21230, no gene assigned.
- a pyrimidine base lesion in DNA + H2O → a 5'-phospho-[DNA] + a [DNA]-nucleotide-3'-phosphate + 4-oxo-2-pentenal + a modified nucleobase in the cytosol. DNA-(apurinic or apyrimidinic site) lyase (Fpg type), encoded by c0793.
- ATP + a reduced thioredoxin → dATP + an oxidized thioredoxin + H2O in the cytosol. Anaerobic ribonucleoside-triphosphate reductase, encoded by c5337.
- GTP + a reduced thioredoxin → dGTP + an oxidized thioredoxin + H2O in the cytosol. Anaerobic ribonucleoside-triphosphate reductase, encoded by c5337.
- a purine base lesion in DNA + H2O → a [DNA]-nucleotide-3'-phosphate + a 5'-phospho-[DNA] + 4-oxo-2-pentenal + a modified nucleobase in the cytosol. Formamidopyrimidine-DNA glycosylase, encoded by c4459.
- a deoxyinosine in DNA + H2O → a deoxyinosine-[DNA]-3'-hydroxyl + a 5'-phospho-[DNA] + H+ in the cytosol. Endonuclease V, encoded by c4955.
- N-acetyl-β-D-glucosaminyl-(1 → 4)-N-acetyl-β-D-muramate + H2O → N-acetyl-β-D-glucosamine + N-acetyl-D-muramate in the cytosol. Beta-hexosaminidase, encoded by c1380.
- a holo-[hydroxymethylbilane synthase] + porphobilinogen → a holo [hydroxymethylbilane synthase] ES intermediate + ammonium in the cytosol. Porphobilinogen deaminase, encoded by c4724.
- porphobilinogen + a holo [hydroxymethylbilane synthase] ES intermediate → a [hydroxymethylbilane synthase] ES2 intermediate + ammonium in the cytosol. Porphobilinogen deaminase, encoded by c4724.
- UDP-α-D-galactose + galactosyl-(1→6)-glucosyl-(1→3)-(heptosyl)3-Kdo2-lipid A-bisphosphate → galactosyl-(1→3)-[galactosyl-(1→6)]-glucosyl-(1→3)-(heptosyl)3-Kdo2-lipid A-bisphosphate + UDP + H+ in the cytosol. Lipopolysaccharide 1,3-galactosyltransferase, encoded by c4453.
- hydrogen selenide ⇌ selenide + 2 H+ in the cytosol. RXN-22285, no gene assigned.
- hydrosulfide ⇌ S2- + H+ in the cytosol. RXN-22287, no gene assigned.
- ATP [cytosol] + a penicillin [cytosol] + H2O [cytosol] → ADP [cytosol] + a penicillin [extracellular] + phosphate [cytosol] + H+ [cytosol]. RXN-22383, encoded by (c0566) or (c0565).
- ATP [cytosol] + a macrolide antibiotic [cytosol] + H2O [cytosol] → ADP [cytosol] + a macrolide antibiotic [extracellular] + phosphate [cytosol] + H+ [cytosol]. RXN-22384, encoded by (c0566) or (c0565).
- dihydrogen phosphate ⇌ phosphate + H+ in the cytosol. RXN-22388, no gene assigned.
- ATP [cytosol] + antimonous acid [cytosol] + H2O [cytosol] → antimonous acid [extracellular] + ADP [cytosol] + phosphate [cytosol] + H+ [cytosol]. RXN-22389, encoded by c1622.
- 4a-hydroxy-L-erythro-5,6,7,8-tetrahydrobiopterin → H2O + (6R)-L-erythro-6,7-dihydrobiopterin in the cytosol. (6R)-6-(L-erythro-1,2-dihydroxypropyl)-5,6,7,8-tetrahydro-4a-hydroxypterin hydro-lyase [(6R)-6-(L-erythro-1,2-dihydroxypropyl)-7,8-dihydro-6H-pterin-forming], encoded by c0863.
- S-(2-hydroxyacyl)glutathione + H2O → a 2-hydroxy carboxylate + H+ + glutathione in the cytosol. Probable hydroxyacylglutathione hydrolase, encoded by (c0249) or (c1069).
- histidinol + 2 NAD+ + H2O → L-histidine + 2 NADH + 3 H+ in the cytosol. Histidinol dehydrogenase, encoded by c2547.
- heme b + hydrogen peroxide → heme d in the cytosol. heme d biosynthesis, encoded by c2131.
- H2O [cytosol] + ATP [cytosol] + a quaternary ammonium compound [extracellular] → H+ [cytosol] + a quaternary ammonium compound [cytosol] + phosphate [cytosol] + ADP [cytosol]. ATP phosphohydrolase (quaternary-amine-importing), encoded by c3230.
- meso-tartrate + NAD+ ⇌ H+ + 2-hydroxy-3-oxosuccinate + NADH in the cytosol. meso-Tartaric acid:NAD+ oxidoreductase, encoded by c2207.
- L-tartrate + NAD+ ⇌ H+ + NADH + 2-hydroxy-3-oxosuccinate in the cytosol. tartrate dehydrogenase, encoded by c2207.
- a protein-L-methionine-(S)-S-oxide + a reduced thioredoxin → a [protein]-L-methionine + an oxidized thioredoxin + H2O in the cytosol. Peptide methionine sulfoxide reductase msrA, encoded by (c5317) or (c2183).
- an α-limit dextrin ⇌ a α-limit dextrin with short branches in the cytosol. 4-alpha-glucanotransferase, encoded by c4193.
- (5R)-5-benzyl-hydantoin ⇌ (5S)-5-benzyl-hydantoin in the cytosol. RXN-9387, encoded by c3437.
- a D-5-monosubstituted hydantoin ⇌ an L-5-monosubstituted hydantoin in the cytosol. 5'-monosubstituted-hydantoin racemase, encoded by c3437.
- 3-hydroxy-cis,cis-muconate ⇌ 2-maleylacetate in the cytosol. rxn02746, no gene assigned.
- an unfolded protein + ATP + H2O → a protein + ADP + phosphate + H+ in the cytosol. ATP phosphohydrolase (protein-secreting), encoded by (c4172) or (c5227) or (c5226) or (c2597) or (c4674).
- a protein + H2O → 2 a peptide + 2 H+ in the cytosol. Tail-specific protease precursor, encoded by c2239.
- H2O + a protein → 2 a peptide + 2 H+ in the cytosol. Protease do precursor, encoded by c0197.
- a protein + H2O → 2 H+ + 2 a peptide in the cytosol. ATP-dependent protease La, encoded by (c1091) or (c0555).
- H2O + a protein → 2 a peptide in the cytosol. Small protein A, encoded by (c1093) or (c0652) or (c3139).
- a protein + ATP + 2 H2O → ADP + phosphate + 3 H+ + 2 a peptide in the cytosol. ATP-dependent Clp protease, encoded by (c1019) or (c0553) or (c3392) or (c0554).
- H2O + a protein → 2 a peptide + 2 H+ in the cytosol. 3.4.21.92-RXN, encoded by c1437.
- a protein + H2O → 2 a peptide + 2 H+ in the cytosol. 3.4.21.92-RXN, encoded by c0847.
- a protein + H2O → 2 a peptide + 2 H+ in the cytosol. Protease III precursor, encoded by c3415.
- a protein + H2O → 2 a peptide + 2 H+ in the cytosol. 3.4.11.2-RXN, encoded by (c3989) or (c3990) or (c0197).
- a protein + H2O → 2 a peptide + 2 H+ in the cytosol. Putative metalloprotease yggG, encoded by (c1047) or (c3521) or (c0744).
- H2O + a protein → 2 a peptide + 2 H+ in the cytosol. 3.4.21.92-RXN, encoded by c4884.
- H+ + an adenosine34 in [tRNAArg2] + H2O → an inosine34 in [tRNAArg2] + ammonium in the cytosol. RXN0-1081, encoded by c3082.